microbacterium_CSC_031_model annotated_curated (pnnl-predictive-phenomics/concerto): Folate Metabolism
Organism: an organism or community that the file does not name
12 reactions.
The model file names no subsystems; reactions are grouped by the subsystem or pathway that their identifiers have in BiGG, VMH, KEGG or MetaCyc, so a group may be only a fragment of its pathway.

1. Alkaline phosphatase  Dihydroneopterin (R_AKP1), EC 3.1.3.1
   2-Amino-4-hydroxy-6-(erythro-1,2,3-trihydroxypropyl)dihydropteridine triphosphate [C_c] + 3 H2O [cytosol] → Dihydroneopterin [C_c] + 2 H+ [cytosol] + 3 Phosphate [C_c]

2. Glycolaldehyde dehydrogenase (R_GCALDD), EC 1.2.1.21
   Glycolaldehyde [C_c] + H2O [cytosol] + NAD+ [C_c] → Glycolate [C_c] + 2 H+ [cytosol] + NADH [C_c]

3. 2-amino-4-hydroxy-6-hydroxymethyldihydropteridine diphosphokinase (R_HPPK)
   2 Amino 4 hydroxy 6 hydroxymethyl 7 8 dihydropteridine [C_c] + ATP [C_c] → 2 Amino 4 hydroxy 6 hydroxymethyl 7 8 dihydropteridine diphosphate [C_c] + AMP [C_c] + H+ [cytosol]

4. Dihydropteroate synthase (R_FOLD3), EC 2.5.1.15
   2 Amino 4 hydroxy 6 hydroxymethyl 7 8 dihydropteridine diphosphate + 4-Aminobenzoate → Dihydropteroate + Diphosphate  (C_c)

5. Aminomethyltransferase (R_FOMETRi), EC 2.1.2.10
   5-Formyltetrahydrofolate [C_c] + H+ [cytosol] → H2O [cytosol] + 5,10-Methenyltetrahydrofolate [C_c]

6. Methenyltetrahydrofolate cyclohydrolase (R_MTHFC), EC 1.5.1.15, 3.5.4.9
   H2O [cytosol] + 5,10-Methenyltetrahydrofolate [C_c] ⇌ 10-Formyltetrahydrofolate [C_c] + H+ [cytosol]

7. Formyltetrahydrofolate deformylase (R_FTHFD), EC 3.5.1.10
   10-Formyltetrahydrofolate [C_c] + H2O [cytosol] → Formate [C_c] + H+ [cytosol] + 5,6,7,8-Tetrahydrofolate [C_c]

8. Glycine Cleavage System (R_GLYCL), EC 1.4.4.2, 1.8.1.4, 2.1.2.10
   Glycine + NAD+ + 5,6,7,8-Tetrahydrofolate → CO2 + 5,10-Methylenetetrahydrofolate + NADH + Ammonium  (C_c)

9. Methylenetetrahydrofolate dehydrogenase (NADP) (R_MTHFD), EC 1.5.1.5
   5,10-Methylenetetrahydrofolate [C_c] + NADP+ [cytosol] ⇌ 5,10-Methenyltetrahydrofolate [C_c] + NADPH [cytosol]

10. Tetrahydrofolate aminomethyltransferase (R_THFAT), EC 2.1.2.10
   H2O [cytosol] + 5,10-Methenyltetrahydrofolate [C_c] → 5-Formyltetrahydrofolate [C_c] + H+ [cytosol]

11. Methylenetetrahydrofolate dehydrogenase  NAD (R_MTHFD2i), EC 1.5.1.15
   5,10-Methylenetetrahydrofolate + NAD+ → 5,10-Methenyltetrahydrofolate + NADH  (C_c)

12. 5,10-methylenetetrahydrofolate reductase (NADH) (R_MTHFR2), EC 1.5.1.20
   2 H+ [cytosol] + 5,10-Methylenetetrahydrofolate [C_c] + NADH [C_c] → 5-Methyltetrahydrofolate [C_c] + NAD+ [C_c]